AGORA2 Escherichia coli KTE87: Citric acid cycle
Organism: Escherichia coli KTE87
26 reactions and 46 genes.

1. aconitase (half-reaction A, Citrate hydro-lyase) (ACONTa), EC 4.2.1.3
   Citrate <-> cis-Aconitate + H2O  (cytosol)
   Genes: A1W7_RS21640 or (A1W7_RS15460 and A1W7_RS15460)
   MetaNetX MNXR443

2. aconitase (half-reaction B, Isocitrate hydro-lyase) (ACONTb), EC 4.2.1.3
   cis-Aconitate + H2O <-> Isocitrate  (cytosol)
   Genes: A1W7_RS21640 or (A1W7_RS15460 and A1W7_RS15460)
   MetaNetX MNXR30609

3. isocitrate dehydrogenase NAD irreversible (ICDHxi)
   Isocitrate + NAD+ -> 2-Oxoglutarate + CO2 + NADH  (cytosol)

4. 2-oxoglutarate dehydrogenase (r0163c), EC 1.2.4.2
   2-Oxoglutarate + H+ + Thiamine diphosphate -> 3-Carboxy-1-hydroxypropyl-ThPP + CO2  (cytosol)
   Genes: 1182692.3.1258_11.peg or 1182692.3.1259_12.peg or 1182692.3.4952_11.peg or 1182692.3.4953_12.peg or 1182692.3.4954_13.peg or 1182692.3.500_13.peg
   MetaNetX MNXR70375

5. 3-Carboxy-1-hydroxypropyl-ThPP:lipoamide (3CARLPDH), EC 1.2.4.2
   3-Carboxy-1-hydroxypropyl-ThPP + lipoamide <-> S-Succinyldihydrolipoamide + Thiamine diphosphate  (cytosol)
   Genes: 1182692.3.1258_11.peg or 1182692.3.1259_12.peg or 1182692.3.4952_11.peg or 1182692.3.4953_12.peg or 1182692.3.4954_13.peg or 1182692.3.500_13.peg
   MetaNetX MNXR79613

6. Isocitrate Dehydrogenase (NADP) (ICDHy), EC 1.1.1.42
   Isocitrate + NADP+ -> 2-Oxoglutarate + CO2 + NADPH  (cytosol)
   Genes: 1182692.3.1657_7.peg or 1182692.3.1715_7.peg

7. Isocitrate lyase (ICL), EC 4.1.3.1
   Isocitrate -> glyoxylate + Succinate  (cytosol)
   Genes: 1182692.3.4898_41.peg
   MetaNetX MNXR31733

8. succinate dehydrogenase (SUCD1i)
   FAD + Succinate -> FADH2 + Fumarate  (cytosol)

9. fumarate reductase (FRD2), EC 1.3.99.1
   Fumarate + Menaquinol 8 -> Menaquinone 8 + Succinate  (cytosol)
   Genes: 1182692.3.72_26.peg or 1182692.3.73_24.peg
   MetaNetX MNXR26704

10. Malate dehydrogenase (menaquinone 8 as acceptor) (MDH3), EC 1.1.5.4
   L-malate + Menaquinone 8 -> Menaquinol 8 + Oxaloacetate  (cytosol)
   Genes: 1182692.3.2924_40.peg
   MetaNetX MNXR26688

11. Malate Dehydrogenase (MDH), EC 1.1.1.299, 1.1.1.37
   L-malate + NAD+ <-> H+ + NADH + Oxaloacetate  (cytosol)
   Genes: 1182692.3.1330_38.peg or 1182692.3.3803_38.peg or 1182692.3.4021_38.peg or 1182692.3.4958_38.peg
   Rhea 21435; KEGG R00342; MetaNetX MNXR101439

12. ITP oxaloacetate carboxy lyase adding ITP phosphoenolpyruvate forming, irreversible (OAACLi)
   ITP(3-) + Oxaloacetate -> CO2 + IDP(3-) + Phosphoenolpyruvate  (cytosol)
   Genes: A1W7_RS03160

13. Oxaloacetate synthase, reversible (OAASr), EC 2.3.3.1, 2.3.3.3, 4.1.3.7
   Citrate + CoA + H+ <-> Acetyl-CoA + H2O + Oxaloacetate  (cytosol)
   Genes: 1182692.3.1251.peg
   MetaNetX MNXR1298

14. phosphoenolpyruvate carboxykinase (PPCK), EC 4.1.1.49
   ATP + Oxaloacetate -> ADP + CO2 + Phosphoenolpyruvate  (cytosol)
   Genes: A1W7_RS04385

15. succinate dehydrogenase (irreversible) (menaquinone8) (SUCDimq)
   Menaquinone 8 + Succinate -> Fumarate + Menaquinol 8  (cytosol)
   Genes: 1182692.3.1254_29.peg or 1182692.3.1255_33.peg

16. fumarate reductase (FRD3), EC 1.3.99.1
   2-Demethylmenaquinol 8 + Fumarate -> 2-Demethylmenaquinone 8 + Succinate  (cytosol)
   Genes: 1182692.3.72_26.peg or 1182692.3.73_24.peg
   MetaNetX MNXR69006

17. succinate dehydrogenase (irreversible) (SUCDi), EC 1.3.5.2
   Ubiquinone-8 + Succinate -> Fumarate + Ubiquinol-8  (cytosol)
   Genes: 1182692.3.1254_29.peg or 1182692.3.1255_33.peg
   MetaNetX MNXR69008

18. fumarate reductase (FRD7), EC 1.3.99.1
   Fumarate + Ubiquinol-8 -> Ubiquinone-8 + Succinate  (cytosol)

19. succinyl-CoA synthetase (ADP-forming) (SUCOAS), EC 6.2.1.5
   ATP + CoA + Succinate <-> ADP + phosphate + Succinyl-CoA  (cytosol)
   Genes: 1182692.3.1260_21.peg or 1182692.3.1261_20.peg or 1182692.3.4955_21.peg or 1182692.3.4956_20.peg
   MetaNetX MNXR4958

20. succinyl-CoA:enzyme N6-(dihydrolipoyl)lysine S-succinyltransferase, irreversible (r0556ci)
   dihydrolipoamide + Succinyl-CoA -> S-Succinyldihydrolipoamide + CoA  (cytosol)
   Genes: 1182692.3.1258_11.peg or 1182692.3.1259_12.peg or 1182692.3.4952_11.peg or 1182692.3.4953_12.peg or 1182692.3.4954_13.peg or 1182692.3.500_13.peg

21. Fumarase (FUM), EC 4.2.1.2
   Fumarate + H2O <-> L-malate  (cytosol)
   Genes: 1182692.3.2152_36.peg or 1182692.3.2153_34.peg or 1182692.3.5043_34.peg or 1182692.3.58_36.peg
   Rhea 12463; KEGG R01082; MetaNetX MNXR99705

22. (S)-Malate:FAD oxidoreductase, irreversible (MALFADOi)
   FAD + L-malate -> FADH2 + Oxaloacetate  (cytosol)
   Genes: WP_000758067.1 or A1W7_RS10430

23. Malate dehydrogenase (ubiquinone 8 as acceptor) (MDH2), EC 1.1.5.4
   L-malate + Ubiquinone-8 -> Oxaloacetate + Ubiquinol-8  (cytosol)
   Genes: 1182692.3.2924_40.peg
   MetaNetX MNXR69427

24. malic enzyme (NAD) (ME1), EC 1.1.1.38
   L-malate + NAD+ -> CO2 + NADH + Pyruvate  (cytosol)
   Genes: WP_000433460.1 or A1W7_RS14730
   MetaNetX MNXR3470

25. Citrate Lyase (CITL), EC 4.1.3.6
   Citrate -> Acetate + Oxaloacetate  (cytosol)
   Genes: A1W7_RS18720 or A1W7_RS18725 or A1W7_RS18715
   Rhea 10763; KEGG R00362; MetaNetX MNXR96731

26. succinate dehyrdogenase (SUCD4), EC 1.3.99.1
   FADH2 + Ubiquinone-8 <-> FAD + Ubiquinol-8  (cytosol)
   Genes: ((A1W7_RS18255 or A1W7_RS23585) and (A1W7_RS23335 or WP_000775540.1 or A1W7_RS18260 or A1W7_RS23580)) or A1W7_RS18270 or A1W7_RS18265
   MetaNetX MNXR84240